AGORA2 Escherichia coli KTE213: Citric acid cycle
Organism: Escherichia coli KTE213
26 reactions and 42 genes.

reaction | equation | compartment | EC | gene rule | PMID
aconitase (half-reaction A, Citrate hydro-lyase) | Citrate ⇌ cis-Aconitate + Water | cytosol | 4.2.1.3 | A171_RS02170 or (A171_RS19225 and A171_RS19225) | -
aconitase (half-reaction B, Isocitrate hydro-lyase) | cis-Aconitate + Water ⇌ Isocitrate | cytosol | 4.2.1.3 | A171_RS02170 or (A171_RS19225 and A171_RS19225) | -
isocitrate dehydrogenase NAD irreversible | Isocitrate + Nicotinamide adenine dinucleotide → 2-Oxoglutarate + Carbon dioxide + Nicotinamide adenine dinucleotide - reduced | cytosol | - | - | -
2-oxoglutarate dehydrogenase | 2-Oxoglutarate + proton + Thiamine diphosphate → 3-Carboxy-1-hydroxypropyl-ThPP + Carbon dioxide | cytosol | 1.2.4.2 | 1181759.3.174_11.peg or 1181759.3.175_12.peg or 1181759.3.4492_13.peg | -
3-Carboxy-1-hydroxypropyl-ThPP:lipoamide | 3-Carboxy-1-hydroxypropyl-ThPP + lipoamide ⇌ S-Succinyldihydrolipoamide + Thiamine diphosphate | cytosol | 1.2.4.2 | 1181759.3.174_11.peg or 1181759.3.175_12.peg or 1181759.3.4492_13.peg | -
Isocitrate Dehydrogenase (NADP) | Isocitrate + Nicotinamide adenine dinucleotide phosphate → 2-Oxoglutarate + Carbon dioxide + Nicotinamide adenine dinucleotide phosphate - reduced | cytosol | 1.1.1.42 | 1181759.3.782_7.peg | -
Isocitrate lyase | Isocitrate → glyoxylate + Succinate | cytosol | 4.1.3.1 | 1181759.3.3875_41.peg | -
succinate dehydrogenase | Flavin adenine dinucleotide oxidized + Succinate → Flavin adenine dinucleotide reduced + Fumarate | cytosol | - | - | -
fumarate reductase | Fumarate + Menaquinol 8 → Menaquinone 8 + Succinate | cytosol | 1.3.99.1 | 1181759.3.172_22.peg or 1181759.3.4033_26.peg or 1181759.3.4034_24.peg or 1181759.3.4035_23.peg | -
Malate dehydrogenase (menaquinone 8 as acceptor) | L-malate + Menaquinone 8 → Menaquinol 8 + Oxaloacetate | cytosol | 1.1.5.4 | 1181759.3.1858_40.peg | -
Malate Dehydrogenase | L-malate + Nicotinamide adenine dinucleotide ⇌ proton + Nicotinamide adenine dinucleotide - reduced + Oxaloacetate | cytosol | 1.1.1.299, 1.1.1.37 | 1181759.3.3032_38.peg or 1181759.3.308_38.peg | -
ITP oxaloacetate carboxy lyase adding ITP phosphoenolpyruvate forming, irreversible | ITP(3-) + Oxaloacetate → Carbon dioxide + IDP(3-) + Phosphoenolpyruvate | cytosol | - | A171_RS07090 or WP_000050153.1 | -
Oxaloacetate synthase, reversible | Citrate + Coenzyme A + proton ⇌ Acetyl-CoA + Water + Oxaloacetate | cytosol | 2.3.3.1, 2.3.3.3, 4.1.3.7 | 1181759.3.168.peg | -
phosphoenolpyruvate carboxykinase | ATP + Oxaloacetate → ADP + Carbon dioxide + Phosphoenolpyruvate | cytosol | 4.1.1.49 | A171_RS08375 | -
succinate dehydrogenase (irreversible) (menaquinone8) | Menaquinone 8 + Succinate → Fumarate + Menaquinol 8 | cytosol | - | 1181759.3.170_29.peg or 1181759.3.171_33.peg | -
fumarate reductase | 2-Demethylmenaquinol 8 + Fumarate → 2-Demethylmenaquinone 8 + Succinate | cytosol | 1.3.99.1 | 1181759.3.172_22.peg or 1181759.3.4033_26.peg or 1181759.3.4034_24.peg or 1181759.3.4035_23.peg | -
succinate dehydrogenase (irreversible) | Ubiquinone-8 + Succinate → Fumarate + Ubiquinol-8 | cytosol | 1.3.5.2 | 1181759.3.170_29.peg or 1181759.3.171_33.peg | -
fumarate reductase | Fumarate + Ubiquinol-8 → Ubiquinone-8 + Succinate | cytosol | 1.3.99.1 | - | -
succinyl-CoA synthetase (ADP-forming) | ATP + Coenzyme A + Succinate ⇌ ADP + hydrogenphosphate + Succinyl-CoA | cytosol | 6.2.1.5 | 1181759.3.176_21.peg or 1181759.3.177_20.peg | -
succinyl-CoA:enzyme N6-(dihydrolipoyl)lysine S-succinyltransferase, irreversible | dihydrolipoamide + Succinyl-CoA → S-Succinyldihydrolipoamide + Coenzyme A | cytosol | - | 1181759.3.174_11.peg or 1181759.3.175_12.peg or 1181759.3.4492_13.peg | -
Fumarase | Fumarate + Water ⇌ L-malate | cytosol | 4.2.1.2 | 1181759.3.1169_36.peg or 1181759.3.1170_34.peg or 1181759.3.181_37.peg or 1181759.3.4000_35.peg or 1181759.3.4019_36.peg | -
(S)-Malate:FAD oxidoreductase, irreversible | Flavin adenine dinucleotide oxidized + L-malate → Flavin adenine dinucleotide reduced + Oxaloacetate | cytosol | - | WP_000758076.1 or A171_RS14660 | -
Malate dehydrogenase (ubiquinone 8 as acceptor) | L-malate + Ubiquinone-8 → Oxaloacetate + Ubiquinol-8 | cytosol | 1.1.5.4 | 1181759.3.1858_40.peg | -
malic enzyme (NAD) | L-malate + Nicotinamide adenine dinucleotide → Carbon dioxide + Nicotinamide adenine dinucleotide - reduced + Pyruvate | cytosol | 1.1.1.38 | WP_000433464.1 or A171_RS18500 | -
Citrate Lyase | Citrate → Acetate + Oxaloacetate | cytosol | 4.1.3.6 | A171_RS23045 or (A171_RS23050 or WP_001544332.1) or A171_RS23040 | -
succinate dehyrdogenase | Flavin adenine dinucleotide reduced + Ubiquinone-8 ⇌ Flavin adenine dinucleotide oxidized + Ubiquinol-8 | cytosol | 1.3.99.1 | ((A171_RS04215 or A171_RS22585) and (A171_RS22590 or A171_RS04210 or WP_001544353.1)) or A171_RS22600 or A171_RS22595 | -

Genes: 1181759.3.174_11.peg, 1181759.3.175_12.peg, 1181759.3.4492_13.peg, A171_RS02170, A171_RS19225, A171_RS23045, A171_RS23050, WP_001544332.1, A171_RS23040, 1181759.3.172_22.peg, 1181759.3.4033_26.peg, 1181759.3.4034_24.peg, 1181759.3.4035_23.peg, 1181759.3.1169_36.peg, 1181759.3.1170_34.peg, 1181759.3.181_37.peg, 1181759.3.4000_35.peg, 1181759.3.4019_36.peg, 1181759.3.782_7.peg, 1181759.3.3875_41.peg, WP_000758076.1, A171_RS14660, 1181759.3.3032_38.peg, 1181759.3.308_38.peg, 1181759.3.1858_40.peg, WP_000433464.1, A171_RS18500, A171_RS07090, WP_000050153.1, 1181759.3.168.peg, A171_RS08375, A171_RS04215, A171_RS22585, A171_RS22590, A171_RS04210, WP_001544353.1, A171_RS22600, A171_RS22595, 1181759.3.170_29.peg, 1181759.3.171_33.peg, 1181759.3.176_21.peg, 1181759.3.177_20.peg